# Cardiolipin Biosynthesis CL(18:2(9Z,12Z)/18:1(9Z)/20:5(5Z,8Z,11Z,14Z,17Z)/14:0) (SMP0295285, PW300928)

Organism: Mus musculus
Category: Metabolite Pathway / Metabolic
Propagated by homology from PW219215

## Summary
Cardiolipin (CL) is an important component of the inner mitochondrial membrane where it constitutes about 20% of the total lipid composition. It is essential for the optimal function of numerous enzymes that are involved in mitochondrial energy metabolism (Wikipedia). Cardiolipin biosynthesis occurs mainly in the mitochondria, but there also exists an alternative synthesis route for CDP-diacylglycerol that takes place in the endoplasmic reticulum. This second route may supplement this pathway. All membrane-localized enzymes are coloured dark green in the image. First, dihydroxyacetone phosphate (or glycerone phosphate) from glycolysis is used by the cytosolic enzyme glycerol-3-phosphate dehydrogenase [NAD(+)] to synthesize sn-glycerol 3-phosphate. Second, the mitochondrial outer membrane enzyme glycerol-3-phosphate acyltransferase esterifies an acyl-group to the sn-1 position of sn-glycerol 3-phosphate to form 1-acyl-sn-glycerol 3-phosphate (lysophosphatidic acid or LPA). Third, the enzyme 1-acyl-sn-glycerol-3-phosphate acyltransferase converts LPA into phosphatidic acid (PA or 1,2-diacyl-sn-glycerol 3-phosphate) by esterifying an acyl-group to the sn-2 position of the glycerol backbone. PA is then transferred to the inner mitochondrial membrane to continue cardiolipin synthesis. Fourth, magnesium-dependent phosphatidate cytidylyltransferase catalyzes the conversion of PA into CDP-diacylglycerol. Fifth, CDP-diacylglycerol--glycerol-3-phosphate 3-phosphatidyltransferase synthesizes phosphatidylglycerophosphate (PGP). Sixth, phosphatidylglycerophosphatase and protein-tyrosine phosphatase dephosphorylates PGP to form phosphatidylglycerol (PG). Last, cardiolipin synthase catalyzes the synthesis of cardiolipin by transferring a phosphatidyl group from a second CDP-diacylglycerol to PG. It requires a divalent metal cation cofactor.

## Proteins
Glycerol-3-phosphate dehydrogenase [NAD(+)], cytoplasmic (Gpd1, P13707); Glycerol-3-phosphate dehydrogenase [NAD(+)], cytoplasmic (Gpd1, Q5DTS5); 1-Acyl-sn-glycerol-3-phosphate acyltransferase epsilon (Agpat5, Q9D1E8); 1-acyl-sn-glycerol-3-phosphate acyltransferase epsilon (Agpat5, Q8CGN6); Phosphatidate cytidylyltransferase 2 (Cds2, Q99L43); Phosphatidate cytidylyltransferase 2 (Cds2, Q6NSU1); CDP-diacylglycerol--glycerol-3-phosphate 3-phosphatidyltransferase, mitochondrial (Pgs1, Q8BHF7); CDP-diacylglycerol--glycerol-3-phosphate 3-phosphatidyltransferase, mitochondrial (Pgs1, Q8R4R7); Phosphatidylglycerophosphatase and protein-tyrosine phosphatase 1 (Ptpmt1, Q66GT5); Phosphatidylglycerophosphatase and protein-tyrosine phosphatase 1 (Ptpmt1, Q9D622); Glycerol-3-phosphate acyltransferase; Cardiolipin synthase

## Genes in the diagram
Gpam, Crls1

## Metabolites
CDP-DG(18:2(9Z,12Z)/18:1(9Z)); Coenzyme A; Cytidine monophosphate; Cytidine triphosphate; Dihydroxyacetone phosphate; Glycerol 3-phosphate; Hydrogen Ion; Linoleoyl-CoA; LysoPA(18:2(9Z,12Z)/0:0); NAD; NADH; Oleoyl-CoA; PA(18:2(9Z,12Z)/18:1(9Z)); PG(16:0/16:0); PGP(18:2(9Z,12Z)/18:1(9Z)); Phosphate; Pyrophosphate; Water

## Reactions among these elements
1. Dihydroxyacetone phosphate + NADH => Glycerol 3-phosphate + NAD; enzyme: Glycerol-3-phosphate dehydrogenase [NAD(+)], cytoplasmic (Gpd1)
2. Linoleoyl-CoA + Glycerol 3-phosphate => Coenzyme A + LysoPA(18:2(9Z,12Z)/0:0); enzyme: Glycerol-3-phosphate acyltransferase (Gpam), glycerol-3-phosphate acyltransferase
3. LysoPA(18:2(9Z,12Z)/0:0) + Oleoyl-CoA => PA(18:2(9Z,12Z)/18:1(9Z)) + Coenzyme A; enzyme: 1-Acyl-sn-glycerol-3-phosphate acyltransferase epsilon (Agpat5)
4. Cytidine triphosphate + PA(18:2(9Z,12Z)/18:1(9Z)) => Pyrophosphate + CDP-DG(18:2(9Z,12Z)/18:1(9Z)); enzyme: Phosphatidate cytidylyltransferase 2 (Cds2)
5. CDP-DG(18:2(9Z,12Z)/18:1(9Z)) + Glycerol 3-phosphate => PGP(18:2(9Z,12Z)/18:1(9Z)) + Cytidine monophosphate; enzyme: CDP-diacylglycerol--glycerol-3-phosphate 3-phosphatidyltransferase, mitochondrial (Pgs1)

## References
PMID 3027100, PMID 3755721, PMID 3015943, PMID 1721057, PMID 16682971, PMID 16141072